# Protein export - Staphylococcus aureus subsp. aureus TW20 (MRSA)
KEGG pathway suw03060
Organism: Staphylococcus aureus subsp. aureus TW20 (MRSA) (Prokaryotes > Bacteria > Bacilli > Staphylococcus)
Projected from a reference pathway through KEGG orthologs, so not all of it need apply to this organism.
Class: Genetic Information Processing > Folding, sorting and degradation

The protein export is the active transport of proteins from the cytoplasm to the exterior of the cell, or to the periplasmic compartment in Gram-negative bacteria. The sec dependent pathway is the general protein export system that transports newly synthesized proteins into or across the cell membrane. The translocation channel is formed from a conserved trimeric membrane protein complex, called the Sec61/SecY complex. The twin-arginine translocation (Tat) pathway is another protein transport system that transports folded proteins in bacteria, archaea, and chloroplasts. Many Tat systems comprise three functionally different membrane proteins, TatA, TatB, and TatC, but TatA and TatE seem to have overlapping functions, with TatA having by far the more important role.

Genes
* secY (SATW20_23640): preprotein translocase SecY subunit [K03076]
* SATW20_27910: preprotein translocase SecY subunit-likeprotein [K03076]
* secE (SATW20_06050): preprotein translocase SecE subunit [K03073]
* secG (SATW20_08530): putative protein-export membrane protein [K03075]
* secF (SATW20_16310): putative protein-export membrane protein [K12257]
* SATW20_16320: putative exported protein [K03210]
* SATW20_22290: putative membrane protein [K03217]
* secA (SATW20_08280): preprotein translocase SecA subunit [K03070; EC 7.4.2.8]
* SATW20_27870: preprotein translocase SecA subunit-likeprotein [K03070; EC 7.4.2.8]
* ffh (SATW20_12310): signal recognition particle protein [K03106; EC 3.6.5.4]
* SATW20_m050: Rfam:RF00169;SRP_bact;Score=75.15;positions 1 to 60 [K01983]
* SATW20_12290: putative cell division protein [K03110]
* SATW20_04150: putative Sec-independent protein translocaseprotein [K03116]
* SATW20_04140: putative Sec-independent protein translocaseprotein [K03118]
* spsA (SATW20_09640): putative signal peptidase Ia [K03100; EC 3.4.21.89]
* spsB (SATW20_09650): signal peptidase Ib [K03100; EC 3.4.21.89]
* lspA (SATW20_11900): lipoprotein signal peptidase [K03101; EC 3.4.23.36]
